Sulfur metabolism in an organism or community that the file does not name
Subsystem of SRR9219826.asm1 (Gibbons-Lab/2021_microbiome_course_data), a genome-scale metabolic model of an organism or community that the file does not name. It holds 3 reactions.
The model file names no subsystems; reactions are grouped by the subsystem or pathway that their identifiers have in BiGG, VMH, KEGG or MetaCyc, so a group may be only a fragment of its pathway.

1. Aminoacetaldehyde oxidation (ALDD31)
   Aminoacetaldehyde + H2O + NAD+ <-> Glycine + 2 H+ + NADH  (cytosol)
   MetaNetX MNXR95752

2. Metanesulfonate reductase  NADPH2 (MSULR), EC 1.8.2.2
   Methanethiol + 3 H2O + 3 NADP+ <-> 4 H+ + Methanesulfonate + 3 NADPH  (cytosol)
   MetaNetX MNXR101743

3. PAPSSH, EC 3.6.2.2
   2 H+ + Adenosine 3',5'-bisphosphate + Sulfate <-> H2O + 3'-Phosphoadenylyl sulfate  (cytosol)
   Rhea 11232, 11233; KEGG R00507; MetaNetX MNXR102378